# Cardiolipin Biosynthesis CL(18:1(11Z)/18:1(11Z)/18:1(9Z)/22:6(4Z,7Z,10Z,13Z,16Z,19Z)) (SMP0028555, PW029432)

Organism: Homo sapiens
Category: Metabolite Pathway / Metabolic

## Summary
Cardiolipin (CL) is an important component of the inner mitochondrial membrane where it constitutes about 20% of the total lipid composition. It is essential for the optimal function of numerous enzymes that are involved in mitochondrial energy metabolism. (Wikipedia) Cardiolipin biosynthesis occurs mainly in the mitochondria, but there also exists an alternative synthesis route for CDP-diacylglycerol that takes place in the endoplasmic reticulum. This second route may supplement this pathway. All membrane-localized enzymes are coloured dark green in the image. First, dihydroxyacetone phosphate (or glycerone phosphate) from glycolysis is used by the cytosolic enzyme glycerol-3-phosphate dehydrogenase [NAD(+)] to synthesize sn-glycerol 3-phosphate. Second, the mitochondrial outer membrane enzyme glycerol-3-phosphate acyltransferase esterifies an acyl-group to the sn-1 position of sn-glycerol 3-phosphate to form 1-acyl-sn-glycerol 3-phosphate (lysophosphatidic acid or LPA). Third, the enzyme 1-acyl-sn-glycerol-3-phosphate acyltransferase converts LPA into phosphatidic acid (PA or 1,2-diacyl-sn-glycerol 3-phosphate) by esterifying an acyl-group to the sn-2 position of the glycerol backbone. PA is then transferred to the inner mitochondrial membrane to continue cardiolipin synthesis. Fourth, magnesium-dependent phosphatidate cytidylyltransferase catalyzes the conversion of PA into CDP-diacylglycerol. Fifth, CDP-diacylglycerol--glycerol-3-phosphate 3-phosphatidyltransferase synthesizes phosphatidylglycerophosphate (PGP). Sixth, phosphatidylglycerophosphatase and protein-tyrosine phosphatase dephosphorylates PGP to form phosphatidylglycerol (PG). Last, cardiolipin synthase catalyzes the synthesis of cardiolipin by transferring a phosphatidyl group from a second CDP-diacylglycerol to PG. It requires a divalent metal cation cofactor.

## Steps
1. NADH + Dihydroxyacetone phosphate + Hydrogen Ion => NAD + Glycerol 3-phosphate; enzyme: Glycerol-3-phosphate dehydrogenase [NAD(+)], cytoplasmic (GPD1)
2. Glycerol 3-phosphate + cis-Vaccenoyl-CoA => Coenzyme A + LPA(18:1(11Z)/0:0); enzyme: Glycerol-3-phosphate acyltransferase 1, mitochondrial (GPAM)
3. LPA(18:1(11Z)/0:0) + cis-Vaccenoyl-CoA => Coenzyme A + PA(18:1(11Z)/18:1(11Z)); enzyme: 1-acyl-sn-glycerol-3-phosphate acyltransferase epsilon (AGPAT5)
4. Cytidine triphosphate + PA(18:1(11Z)/18:1(11Z)) => Pyrophosphate + CDP-DG(18:1(11Z)/18:1(11Z)); enzyme: Phosphatidate cytidylyltransferase 2 (CDS2); EC 2.7.7.41
5. CDP-DG(18:1(11Z)/18:1(11Z)) + Glycerol 3-phosphate => Cytidine monophosphate + PGP(18:1(11Z)/18:1(11Z)); enzyme: CDP-diacylglycerol--glycerol-3-phosphate 3-phosphatidyltransferase, mitochondrial (PGS1); EC 2.7.8.5
6. Water + PGP(18:1(11Z)/18:1(11Z)) => Phosphate + PG(18:1(11Z)/18:1(11Z)); enzyme: Phosphatidylglycerophosphatase and protein-tyrosine phosphatase 1 (PTPMT1)
7. CDP-DG(18:1(9Z)/22:6(4Z,7Z,10Z,13Z,16Z,19Z)) + PG(18:1(11Z)/18:1(11Z)) => Cytidine monophosphate + CL(18:1(11Z)/18:1(11Z)/18:1(9Z)/22:6(4Z,7Z,10Z,13Z,16Z,19Z)); enzyme: Cardiolipin synthase (CRLS1)

## Linked pathways
Glycolysis via Dihydroxyacetone phosphate

## Proteins
Phosphatidate cytidylyltransferase 2 (CDS2, O95674); Cardiolipin synthase (CRLS1, Q9UJA2); CDP-diacylglycerol--glycerol-3-phosphate 3-phosphatidyltransferase, mitochondrial (PGS1, Q32NB8); Glycerol-3-phosphate acyltransferase 1, mitochondrial (GPAM, Q9HCL2); Glycerol-3-phosphate dehydrogenase [NAD(+)], cytoplasmic (GPD1, P21695); Phosphatidylglycerophosphatase and protein-tyrosine phosphatase 1 (PTPMT1, Q8WUK0); 1-acyl-sn-glycerol-3-phosphate acyltransferase epsilon (AGPAT5, Q9NUQ2)

## Metabolites
CDP-DG(18:1(11Z)/18:1(11Z)); CDP-DG(18:1(9Z)/22:6(4Z,7Z,10Z,13Z,16Z,19Z)); CL(18:1(11Z)/18:1(11Z)/18:1(9Z)/22:6(4Z,7Z,10Z,13Z,16Z,19Z)); Coenzyme A; Cytidine monophosphate; Cytidine triphosphate; Dihydroxyacetone phosphate; Glycerol 3-phosphate; Hydrogen Ion; LPA(18:1(11Z)/0:0); NAD; NADH; PA(18:1(11Z)/18:1(11Z)); PG(18:1(11Z)/18:1(11Z)); PGP(18:1(11Z)/18:1(11Z)); Phosphate; Pyrophosphate; Water; cis-Vaccenoyl-CoA

## References
PMID 16678169, PMID 21173190, PMID 22409430, PMID 18238778, PMID 16460752, PMID 24549054, PMID 7772607, PMID 14702039, PMID 17974005